mono-trans, poly-cis decaprenyl phosphate biosynthesis in an organism or community that the file does not name
Subsystem of ccme_p (ZOROLOLO/Chroococcidiopsis_GEM), a genome-scale metabolic model of an organism or community that the file does not name. It holds 4 reactions and 3 genes.

reaction | equation | compartment | EC | gene rule | PMID
rxn00830_c0: Isopentenyl-diphosphate delta3-delta2-isomerase | Isopentenyldiphosphate <=> DMAPP | cytosol | 5.3.3.2 | NZ_CP083761_1_4715 | -
rxn01213_c0: Dimethylallyl-diphosphate:isopentenyl-diphosphate | Isopentenyldiphosphate + DMAPP <=> PPi + H+ + Geranyldiphosphate | cytosol | 2.5.1.1 | NZ_CP083761_1_3727 | -
rxn13773_c0: Isopentenyl phosphate isomerase | Isopentenyl phosphate <=> DMAP | cytosol | 5.3.3.2 | NZ_CP083761_1_4715 | -
rxn16106_c0: (2Z,6E)-farnesyl-diphosphate:isopentenyl-diphosphate farnesylcistransferase (adding 7 isopentenyl units) | 7 Isopentenyldiphosphate + (2Z,6E)-Farnesyl diphosphate => 7 PPi + 9 H+ + (2Z,6Z,10Z,14Z,18Z,22Z,26Z,30Z,34E)-Decaprenyl diphosphate | cytosol | 2.5.1.86 | NZ_CP083761_1_2033 | -

Genes: NZ_CP083761_1_4715, NZ_CP083761_1_3727, NZ_CP083761_1_2033